A KEGG organism pathway
Organism: Sorangium cellulosum So ce56 (Prokaryotes > Bacteria > Myxococcota > Sorangium)
Derived from the reference map by orthology, which does not show that the pathway is active here.

## Reaction sequence 1
1. Cob(II)yrinate a,c diamide => Adenosyl cobyrinate a,c diamide. 2 ATP + 2 Cob(II)yrinate a,c diamide + [Reduced NADPH---hemoprotein reductase] <=> 2 Triphosphate + 2 Adenosyl cobyrinate a,c diamide + [Oxidized NADPH---hemoprotein reductase] (R12184, EC 2.5.1.17). Catalysed by cob(I)alamin adenosyltransferase: sce3856; cob(I)alamin adenosyltransferase: cobO (sce0214).
2. Adenosyl cobyrinate a,c diamide => Adenosyl cobyrinate hexaamide. Adenosyl cobyrinate a,c diamide + 4 L-Glutamine + 4 ATP + 4 H2O <=> Adenosyl cobyrinate hexaamide + 4 L-Glutamate + 4 Orthophosphate + 4 ADP (R05225, EC 6.3.5.10). Catalysed by adenosylcobyric acid synthase: cbiP (sce0210).
3. Adenosyl cobyrinate hexaamide => Adenosyl cobinamide. ATP + Adenosyl cobyrinate hexaamide + (R)-1-Aminopropan-2-ol <=> ADP + Orthophosphate + Adenosyl cobinamide (R07302, EC 6.3.1.10). Catalysed by adenosylcobinamide-phosphate synthase: cobD (sce0211).
4. Adenosyl cobinamide => Adenosyl cobinamide phosphate. Adenosyl cobinamide + ATP <=> Adenosyl cobinamide phosphate + ADP (R05221, EC 2.7.1.156). Catalysed by adenosylcobinamide kinase / adenosylcobinamide-phosphate guanylyltransferase: cobU (sce0212). Alternatively: Adenosyl cobinamide + GTP <=> Adenosyl cobinamide phosphate + GDP (R06558, EC 2.7.1.156). Catalysed by adenosylcobinamide kinase / adenosylcobinamide-phosphate guanylyltransferase: cobU.
- Alternative to steps 3-4: Adenosyl cobyrinate hexaamide => Adenosyl cobinamide phosphate. Adenosyl cobyrinate hexaamide + D-1-Aminopropan-2-ol O-phosphate + ATP <=> Adenosyl cobinamide phosphate + ADP + Orthophosphate (R06529, EC 6.3.1.10). Catalysed by adenosylcobinamide-phosphate synthase: cobD.
5. Adenosyl cobinamide phosphate => Adenosine-GDP-cobinamide. Adenosyl cobinamide phosphate + GTP <=> Adenosine-GDP-cobinamide + Diphosphate (R05222, EC 2.7.7.62). Catalysed by adenosylcobinamide kinase / adenosylcobinamide-phosphate guanylyltransferase: cobU.
6. New starting compound: Dimethylbenzimidazole => N1-(5-Phospho-alpha-D-ribosyl)-5,6-dimethylbenzimidazole. Nicotinate D-ribonucleotide + Dimethylbenzimidazole <=> Nicotinate + N1-(5-Phospho-alpha-D-ribosyl)-5,6-dimethylbenzimidazole + H+ (R04148, EC 2.4.2.21). Catalysed by nicotinate-nucleotide--dimethylbenzimidazole phosphoribosyltransferase: cobT1 (sce4943), cobT2 (sce6908).
7. N1-(5-Phospho-alpha-D-ribosyl)-5,6-dimethylbenzimidazole => alpha-Ribazole. N1-(5-Phospho-alpha-D-ribosyl)-5,6-dimethylbenzimidazole + H2O <=> alpha-Ribazole + Orthophosphate (R04594, EC 3.1.3.73). Catalysed by alpha-ribazole phosphatase: sce6910.
8. Adenosine-GDP-cobinamide + alpha-Ribazole => Cobamide coenzyme. Cobamide coenzyme + GMP <=> Adenosine-GDP-cobinamide + alpha-Ribazole (R05223, EC 2.7.8.26). Catalysed by adenosylcobinamide-GDP ribazoletransferase: cobS (sce6909).

## Reaction sequence 2 (genes listed for only part of it)
1. Uroporphyrinogen III => Precorrin 2. 2 S-Adenosyl-L-methionine + Uroporphyrinogen III <=> 2 S-Adenosyl-L-homocysteine + Precorrin 2 (R03194, EC 2.1.1.107). Catalysed by uroporphyrinogen III methyltransferase / synthase: hemD (sce0014).
2. Precorrin 2 => Sirohydrochlorin. Precorrin 2 + NAD+ <=> Sirohydrochlorin + NADH + H+ (R03947, EC 1.3.1.76). Catalysed by precorrin-2 dehydrogenase: sce0393.
3. Sirohydrochlorin => Cobalt-sirohydrochlorin. Sirohydrochlorin + Cobalt ion <=> Cobalt-sirohydrochlorin + 2 H+ (R05807, EC 4.99.1.3). Catalysed by sirohydrochlorin cobaltochelatase: cbiX (sce0245).
4. Cobalt-sirohydrochlorin => Cobalt-factor III. Cobalt-sirohydrochlorin + S-Adenosyl-L-methionine <=> Cobalt-factor III + S-Adenosyl-L-homocysteine (R05808, EC 2.1.1.151). Catalysed by precorrin-2/cobalt-factor-2 C20-methyltransferase: cobI (sce0236).
5. Cobalt-factor III => Cobalt-precorrin 4. S-Adenosyl-L-methionine + Cobalt-factor III + Reduced acceptor <=> S-Adenosyl-L-homocysteine + Cobalt-precorrin 4 + Acceptor (R11580, EC 2.1.1.272). Catalysed by precorrin-3B C17-methyltransferase / cobalt-factor III methyltransferase: cbiH (sce0234).
6. Cobalt-precorrin 4 => Cobalt-precorrin 5A. Cobalt-precorrin 4 + S-Adenosyl-L-methionine <=> Cobalt-precorrin 5A + S-Adenosyl-L-homocysteine (R05810, EC 2.1.1.271). Catalysed by precorrin-4/cobalt-precorrin-4 C11-methyltransferase: cobM (sce0215).
7. Cobalt-precorrin 5A => Cobalt-precorrin 5B. Cobalt-precorrin 5A + H2O <=> Cobalt-precorrin 5B + Acetaldehyde (R07772, EC 3.7.1.12). Catalysed by cobalt-precorrin 5A hydrolase: cbiG (sce0235).
8. Cobalt-precorrin 5B => Cobalt-precorrin 6. Cobalt-precorrin 5B + S-Adenosyl-L-methionine <=> Cobalt-precorrin 6 + S-Adenosyl-L-homocysteine (R07773, EC 2.1.1.195). Catalysed by cobalt-precorrin-5B (C1)-methyltransferase: cbiD (sce0239).
9. Cobalt-precorrin 6 => Cobalt-dihydro-precorrin 6. Reaction R05812. No gene is listed for this step.
10. Cobalt-dihydro-precorrin 6 => Cobalt-precorrin 7. Cobalt-dihydro-precorrin 6 + S-Adenosyl-L-methionine <=> Cobalt-precorrin 7 + S-Adenosyl-L-homocysteine + CO2 (R07774, EC 2.1.1.196). Catalysed by precorrin-6B C5,15-methyltransferase / cobalt-precorrin-6B C5,C15-methyltransferase: cobL (sce0237).
11. Cobalt-precorrin 7 => Cobalt-precorrin 8. Cobalt-precorrin 7 + S-Adenosyl-L-methionine <=> Cobalt-precorrin 8 + S-Adenosyl-L-homocysteine (R07775, EC 2.1.1.289). Catalysed by precorrin-6B C5,15-methyltransferase / cobalt-precorrin-6B C5,C15-methyltransferase: cobL.
12. Cobalt-precorrin 8 <=> Cobyrinate (R05814, EC 5.4.99.60). Catalysed by precorrin-8X/cobalt-precorrin-8 methylmutase: cobH (sce0238).
13. Cobyrinate => Cob(II)yrinate a,c diamide. Cobyrinate + 2 L-Glutamine + 2 ATP + 2 H2O <=> Cob(II)yrinate a,c diamide + 2 L-Glutamate + 2 ADP + 2 Orthophosphate (R05815, EC 6.3.5.11). Catalysed by cobyrinic acid a,c-diamide synthase: cbiA (sce0213).

## Reaction sequence 3 (genes listed for only part of it)
1. L-Glutamate => L-Glutamyl-tRNA(Glu). tRNA(Glu) + L-Glutamate + ATP <=> L-Glutamyl-tRNA(Glu) + Diphosphate + AMP (R05578, EC 6.1.1.17). Catalysed by glutamyl-tRNA synthetase: gltX2 (sce0573).
2. L-Glutamyl-tRNA(Glu) => (S)-4-Amino-5-oxopentanoate. L-Glutamyl-tRNA(Glu) + NADPH + H+ <=> (S)-4-Amino-5-oxopentanoate + tRNA(Glu) + NADP+ (R04109, EC 1.2.1.70). Catalysed by glutamyl-tRNA reductase: hemA (sce1624).
3. (S)-4-Amino-5-oxopentanoate => 5-Aminolevulinate. 5-Aminolevulinate <=> (S)-4-Amino-5-oxopentanoate (R02272, EC 5.4.3.8). Catalysed by glutamate-1-semialdehyde 2,1-aminomutase: hemL (sce9167).
4. 5-Aminolevulinate => Porphobilinogen. 2 5-Aminolevulinate <=> Porphobilinogen + 2 H2O (R00036, EC 4.2.1.24). Catalysed by porphobilinogen synthase: uroS (sce0016).
5. Porphobilinogen => Hydroxymethylbilane. 4 Porphobilinogen + H2O <=> Hydroxymethylbilane + 4 Ammonia (R00084, EC 2.5.1.61). Catalysed by hydroxymethylbilane synthase: hemC (sce1625).
6. Hydroxymethylbilane => Uroporphyrinogen III. Hydroxymethylbilane <=> Uroporphyrinogen III + H2O (R03165, EC 4.2.1.75). Catalysed by uroporphyrinogen-III synthase: sce6449; uroporphyrinogen III methyltransferase / synthase: hemD.
7. Uroporphyrinogen III => Coproporphyrinogen III. Uroporphyrinogen III <=> Coproporphyrinogen III + 4 CO2 (R03197, EC 4.1.1.37). Catalysed by uroporphyrinogen decarboxylase: hemE (sce8628).
8. Coproporphyrinogen III => Protoporphyrinogen IX. Reaction R03220 or R06895. No gene is listed for this step.
9. Protoporphyrinogen IX => Protoporphyrin. Protoporphyrinogen IX + 3 Oxygen <=> Protoporphyrin + 3 Hydrogen peroxide (R03222, EC 1.3.3.4). Catalysed by protoporphyrinogen/coproporphyrinogen III oxidase: hemY2 (sce5602).
10. Protoporphyrin => Heme. Protoporphyrin + Fe2+ <=> Heme + 2 H+ (R00310, EC 4.98.1.1). Catalysed by protoporphyrin/coproporphyrin ferrochelatase: hemH2 (sce1682).

## Reaction sequence 4 (genes listed for only part of it)
1. L-Glutamyl-tRNA(Glu) => (S)-4-Amino-5-oxopentanoate. Reaction R04109 (hemA), as in step 2 of reaction sequence 3.
2. (S)-4-Amino-5-oxopentanoate => 5-Aminolevulinate. Reaction R02272 (hemL), as in step 3 of reaction sequence 3.
3. 5-Aminolevulinate => Porphobilinogen. Reaction R00036 (uroS), as in step 4 of reaction sequence 3.
4. Porphobilinogen => Hydroxymethylbilane. Reaction R00084 (hemC), as in step 5 of reaction sequence 3.
5. Hydroxymethylbilane => Uroporphyrinogen III. Reaction R03165 (sce6449, hemD), as in step 6 of reaction sequence 3.
6. Uroporphyrinogen III => Coproporphyrinogen III. Reaction R03197 (hemE), as in step 7 of reaction sequence 3.
7. Coproporphyrinogen III => Coproporphyrin III. Coproporphyrinogen III + 3 Oxygen <=> Coproporphyrin III + 3 Hydrogen peroxide (R04178, EC 1.3.3.15). Catalysed by protoporphyrinogen/coproporphyrinogen III oxidase: hemY2.
8. Coproporphyrin III => Fe-coproporphyrin III. Fe-coproporphyrin III + 2 H+ <=> Coproporphyrin III + Fe2+ (R11329, EC 4.99.1.9). Catalysed by protoporphyrin/coproporphyrin ferrochelatase: hemH2.
9. Fe-coproporphyrin III => Heme. Reaction R11522. No gene is listed for this step.

## Reaction sequence 5 (genes listed for only part of it)
1. Uroporphyrinogen III => Precorrin 2. Reaction R03194 (hemD), as in step 1 of reaction sequence 2.
2. Precorrin 2 => Precorrin 3A. S-Adenosyl-L-methionine + Precorrin 2 <=> S-Adenosyl-L-homocysteine + Precorrin 3A + H+ (R03948, EC 2.1.1.130). Catalysed by precorrin-2/cobalt-factor-2 C20-methyltransferase: cobI.
3. Precorrin 3A => Precorrin 3B. Reaction R05217. No gene is listed for this step.
4. Precorrin 3B => Precorrin 4. S-Adenosyl-L-methionine + Precorrin 3B <=> S-Adenosyl-L-homocysteine + Precorrin 4 (R05180, EC 2.1.1.131). Catalysed by precorrin-3B C17-methyltransferase / cobalt-factor III methyltransferase: cbiH.
5. Precorrin 4 => Precorrin 5. S-Adenosyl-L-methionine + Precorrin 4 <=> S-Adenosyl-L-homocysteine + Precorrin 5 (R05181, EC 2.1.1.133). Catalysed by precorrin-4/cobalt-precorrin-4 C11-methyltransferase: cobM.
6. Precorrin 5 => Precorrin 6X. Reaction R05219. No gene is listed for this step.
7. Precorrin 6X => Precorrin 6Y. Reaction R05150. No gene is listed for this step.
8. Precorrin 6Y => Precorrin 8X. 2 S-Adenosyl-L-methionine + Precorrin 6Y <=> 2 S-Adenosyl-L-homocysteine + Precorrin 8X + CO2 (R05149, EC 2.1.1.132). Catalysed by precorrin-6B C5,15-methyltransferase / cobalt-precorrin-6B C5,C15-methyltransferase: cobL.
9. Precorrin 8X <=> Hydrogenobyrinate (R05177, EC 5.4.99.61). Catalysed by precorrin-8X/cobalt-precorrin-8 methylmutase: cobH.
10. Hydrogenobyrinate => Hydrogenobyrinate a,c diamide. Hydrogenobyrinate + 2 L-Glutamine + 2 ATP + 2 H2O <=> Hydrogenobyrinate a,c diamide + 2 Orthophosphate + 2 L-Glutamate + 2 ADP (R05224, EC 6.3.5.9). Catalysed by cobyrinic acid a,c-diamide synthase: cbiA.
11. Hydrogenobyrinate a,c diamide => Cob(II)yrinate a,c diamide. Reaction R05227. No gene is listed for this step.

## Further reactions
- Cob(I)yrinate a,c diamide => Adenosyl cobyrinate a,c diamide. Cob(I)yrinate a,c diamide + ATP <=> Adenosyl cobyrinate a,c diamide + Triphosphate (R05220, EC 2.5.1.17). Catalysed by cob(I)alamin adenosyltransferase: sce3856; cob(I)alamin adenosyltransferase: cobO.
- Uroporphyrinogen I => Coproporphyrinogen I. Uroporphyrinogen I <=> Coproporphyrinogen I + 4 CO2 (R04972, EC 4.1.1.37). Catalysed by uroporphyrinogen decarboxylase: hemE.
- Fe2+ => Fe3+. Oxygen + 4 Fe2+ + 4 H+ <=> 4 Fe3+ + 2 H2O (R00078, EC 1.16.3.1). Catalysed by bacterioferritin: sce1648.
- Heme => Heme O. Heme + H2O + trans,trans-Farnesyl diphosphate <=> Heme O + Diphosphate (R07411, EC 2.5.1.141). Catalysed by heme o synthase: ctaB (sce2898).
- Heme O => Heme A. Heme O + H2O + 2 Acceptor <=> Heme A + 2 Reduced acceptor (R07412, EC 1.17.99.9). Catalysed by heme a synthase: ctaA (sce2846).
- Heme => Biliverdin-IX-delta + Fe2+. Heme + 3 Reduced acceptor + 3 Oxygen <=> Biliverdin-IX-delta + CO + Fe2+ + 3 Acceptor + 3 H2O (R11816, EC 1.14.99.58). Catalysed by heme oxygenase (biliverdin-IX-beta and delta-forming): unnamed protein product (sce4194).
- Heme => Biliverdin-IX-beta + Fe2+. Heme + 3 Reduced acceptor + 3 Oxygen <=> Biliverdin-IX-beta + CO + Fe2+ + 3 Acceptor + 3 H2O (R11817, EC 1.14.99.58). Catalysed by heme oxygenase (biliverdin-IX-beta and delta-forming): unnamed protein product.
- Cob(I)alamin => Cobamide coenzyme. ATP + Cob(I)alamin <=> Triphosphate + Cobamide coenzyme (R01492, EC 2.5.1.17). Catalysed by cob(I)alamin adenosyltransferase: sce3856; cob(I)alamin adenosyltransferase: cobO.
- Cobinamide => Adenosyl cobinamide. ATP + Cobinamide <=> Triphosphate + Adenosyl cobinamide (R07268, EC 2.5.1.17). Catalysed by cob(I)alamin adenosyltransferase: sce3856; cob(I)alamin adenosyltransferase: cobO.

The pathway described above: Porphyrin metabolism - Sorangium cellulosum So ce56
KEGG pathway scl00860
Class: Metabolism > Metabolism of cofactors and vitamins

## Modules complete in this genome
- Cobalamin biosynthesis, cobyrinate a,c-diamide => cobalamin (M00122)
